AGORA2 Bacillus cereus R309803: Nucleotide sugar metabolism
Organism: Bacillus cereus R309803
7 reactions and 11 genes.

- 2 S-Adenosyl-L-methionine + dTDP-3-amino-3,4,6-trideoxy-alpha-D-glucose <-> 2 S-Adenosyl-L-homocysteine + dTDP-alpha-D-desosamine + 2 H+ in the cytosol. S-adenosyl-L-methionine:dTDP-3-amino-3,4,6-trideoxy-alpha-D-glucopyranose 3-N,N-dimethyltransferase, encoded by BCERE0009_RS05510 or WP_000428844.1.
- S-Adenosyl-L-methionine + dTDP-4-oxo-2,6-dideoxy-L-mannose <-> S-Adenosyl-L-homocysteine + dTDP-3-methyl-4-oxo-2,6-dideoxy-L-glucose + H+ in the cytosol. S-adenosyl-L-methionine:dTDP-4-oxo-2,6-dideoxy-L-mannose methyltransferase, encoded by BCERE0009_RS05510 or WP_000428844.1.
- CDP-3,6-dideoxy-D-glucose <-> CDP-3,6-dideoxy-D-mannose in the cytosol. CDP-3,6-dideoxy-D-glucose 2-epimerase, encoded by WP_000140118.1 or BCERE0009_RS24530.
- ADP + D-Glucose 1-phosphate + H+ <-> ADP alpha-D-glucoside(2-) + phosphate in the cytosol. ADP:glucose-1-phosphate adenylyltransferase, encoded by WP_000107519.1.
- dTTP + D-Glucose 1-phosphate + H+ -> dTDP-glucose(2-) + Diphosphate in the cytosol. Glucose-1-Phosphate Thymidylyltransferase (EC 2.7.7.24), encoded by BCERE0009_RS05540.
- dTDP-glucose(2-) -> dTDP-4-dehydro-6-deoxy-alpha-D-glucose(2-) + H2O in the cytosol. DTDPglucose 4, 6-Dehydratase (EC 4.2.1.46), encoded by BCERE0009_RS02125 or WP_001024176.1 or BCERE0009_RS05550.
- ATP + alpha-D-Ribose 5-phosphate <-> ADP + H+ + D-Ribose 1,5-bisphosphate in the cytosol. ATP:D-ribose-5-phosphate 1-phosphotransferase, encoded by WP_000280852.1 or BCERE0009_RS25085.

Genes: BCERE0009_RS05510, WP_000428844.1, WP_000140118.1, BCERE0009_RS24530, WP_000107519.1, BCERE0009_RS05540, WP_000280852.1, BCERE0009_RS25085, BCERE0009_RS02125, WP_001024176.1, BCERE0009_RS05550